One subsystem of KBase model GCF_000175095.2, a genome-scale metabolic model of Nitrosomonas sp. AL212: 7 reactions and 4 genes.
The model file names no subsystems; reactions are grouped by the subsystem or pathway that their identifiers have in BiGG, VMH, KEGG or MetaCyc, so a group may be only a fragment of its pathway.

reaction | equation | compartment | EC | gene rule | PMID
(2S,3S)-3-hydroxy-2-methylbutanoyl-CoA:NAD+ oxidoreductase | NAD + 2-methyl-3-hydroxy-butyryl-CoA <-> NADH + H+ + 2-Methylacetoacetyl-CoA | cytosol | 1.1.1.178, 1.1.1.35 | NAL212_RS09050 | -
acetyl-CoA:propanoyl-CoA 2-C-acetyltransferase | Acetyl-CoA + Propionyl-CoA <-> CoA + 2-Methylacetoacetyl-CoA | cytosol | 2.3.1.16, 2.3.1.9 | NAL212_RS01685 and NAL212_RS09045 | -
L-Isoleucine:2-oxoglutarate aminotransferase | 2-Oxoglutarate + L-Isoleucine <-> L-Glutamate + 3MOP | cytosol | 2.6.1.42 | NAL212_RS03445 | -
L-Valine:2-oxoglutarate aminotransferase | 2-Oxoglutarate + L-Valine <-> L-Glutamate + 3-Methyl-2-oxobutanoate | cytosol | 2.6.1.42, 2.6.1.6 | NAL212_RS03445 | -
L-Leucine:2-oxoglutarate aminotransferase | 2-Oxoglutarate + L-Leucine <-> L-Glutamate + 4MOP | cytosol | 2.6.1.42, 2.6.1.6, 2.6.1.67 | NAL212_RS03445 | -
(S)-3-Hydroxyisobutyryl-CoA hydro-lyase | H2O + Methacrylyl-CoA <-> (S)-3-Hydroxyisobutyryl-CoA | cytosol | 4.2.1.17 | NAL212_RS09050 | -
(2S,3S)-3-Hydroxy-2-methylbutanoyl-CoA hydro-liase | 2-methyl-3-hydroxy-butyryl-CoA <-> H2O + Tiglyl-CoA | cytosol | 4.2.1.17 | NAL212_RS09050 | -

Subsystem: Valine, leucine and isoleucine degradation